anandamide biosynthesis II in an organism or community that the file does not name
Subsystem of filtered-Reactions.tbl (DriesClose/Validation-PaRMMoSaHN), a genome-scale metabolic model of an organism or community that the file does not name. It holds 4 reactions and 1 gene.

1. CDP-choline:1,2-diacyl-sn-glycerol cholinephosphotransferase (rxn05971_c0), EC 2.7.8.2, 2.7.8.16
   CDPcholine + 1,2-Diacyl-sn-glycerol -> H+ + CMP + Lecithin  (cytosol)
   Genes: KDHFCO_10255

2. CDP-choline:1-alkyl-2-acetylglycerol cholinephosphotransferase (rxn06652_c0), EC 2.7.8.2, 2.7.8.16
   CDPcholine + 1-Alkyl-2-acetyl-sn-glycerol <-> H+ + CMP + 2-Acetyl-1-alkyl-sn-glycero-3-phosphocholine  (cytosol)
   Genes: KDHFCO_10255

3. CMP-N-trimethyl-2-aminoethylphosphonate:1,2-diacylglycerol cholinephosphotransferase (rxn06812_c0), EC 2.7.8.2, 2.7.8.16
   1,2-Diacyl-sn-glycerol + CMP-2-trimethylaminoethylphosphonate <-> H+ + CMP + Diacylglyceryl-2-trimethylaminoethylphosphonate  (cytosol)
   Genes: KDHFCO_10255

4. rxn07266 (rxn07266_c0), EC 2.7.8.2, 2.7.8.16
   CDPcholine + 1-Alkyl-2-acylglycerol <-> H+ + CMP + 1-Radyl-2-acyl-sn-glycero-3-phosphocholine  (cytosol)
   Genes: KDHFCO_10255